A KEGG organism pathway
Organism: Trinickia caryophylli (Prokaryotes > Bacteria > Betaproteobacteria > Trinickia) (part 9 of 10)
Genes are placed on KEGG's reference pathway by orthology. The organism may not use every step.

Further reactions:
- L-Arginine <=> Octopine. Octopine + H2O + Acceptor <=> L-Arginine + Pyruvate + Reduced acceptor (R12707). Catalysed by octopine oxidase subunit A: U0034_02165, U0034_24025; octopine oxidase subunit B: U0034_02155, U0034_24035.
- Indole <=> L-Tryptophan. L-Serine + Indole <=> L-Tryptophan + H2O (R00674, EC 4.2.1.20). Catalysed by tryptophan synthase alpha chain: trpA; tryptophan synthase beta chain: trpB.
- 3-Dehydroshikimate <=> Shikimate. Shikimate + NAD+ <=> 3-Dehydroshikimate + NADH + H+ (R06847, EC 1.1.1.24). Catalysed by quinate/shikimate dehydrogenase (NAD+): U0034_22065.
- Pyridoxal phosphate <=> Pyridoxamine phosphate. Pyridoxamine phosphate + H2O + Oxygen <=> Pyridoxal phosphate + Ammonia + Hydrogen peroxide (R00277, EC 1.4.3.5). Catalysed by pyridoxamine 5'-phosphate oxidase: pdxH.
- Pyridoxamine phosphate <=> Pyridoxamine. ATP + Pyridoxamine <=> ADP + Pyridoxamine phosphate (R02493, EC 2.7.1.35). Catalysed by pyridoxine kinase: pdxY.
- D-Gluconic acid <=> D-Glucono-1,5-lactone. D-Glucono-1,5-lactone + H2O <=> D-Gluconic acid (R01519, EC 3.1.1.17). Catalysed by gluconolactonase: U0034_25475.
- D-Glucono-1,5-lactone <=> D-Glucose. D-Glucose + Quinone <=> D-Glucono-1,5-lactone + Hydroquinone (R00305, EC 1.1.5.9). Catalysed by glucose dehydrogenase: U0034_27155.
- D-Glucono-1,5-lactone <=> D-Glucose. D-Glucose + Ubiquinone <=> D-Glucono-1,5-lactone + Ubiquinol (R06620, EC 1.1.5.2). Catalysed by quinoprotein glucose dehydrogenase: U0034_19640.
- D-Gluconic acid <=> 6-Phospho-D-gluconate. ATP + D-Gluconic acid <=> ADP + 6-Phospho-D-gluconate (R01737, EC 2.7.1.12). Catalysed by gluconokinase: U0034_05765, U0034_06500, U0034_24815.
- 2-Dehydro-3-deoxy-D-gluconate <=> (4S)-4,6-Dihydroxy-2,5-dioxohexanoate. 2-Dehydro-3-deoxy-D-gluconate + NAD+ <=> (4S)-4,6-Dihydroxy-2,5-dioxohexanoate + NADH + H+ (R01542, EC 1.1.1.127). Catalysed by 2-dehydro-3-deoxy-D-gluconate 5-dehydrogenase: kduD (U0034_11195).
- Tryptamine <=> Indole-3-acetaldehyde. Tryptamine + H2O + Oxygen <=> Indole-3-acetaldehyde + Ammonia + Hydrogen peroxide (R02173, EC 1.4.3.4). Catalysed by monoamine oxidase: U0034_21900.
- Thymine <=> Thymidine. Thymidine + Orthophosphate <=> Thymine + 2-Deoxy-D-ribose 1-phosphate (R01570, EC 2.4.2.2). Catalysed by purine/pyrimidine-nucleoside phosphorylase: U0034_14930.
- dTTP <=> dTMP. dTTP + H2O <=> dTMP + Diphosphate (R11323, EC 3.6.1.-). Catalysed by nucleoside triphosphate pyrophosphatase: U0034_15220.
- Thymidine <=> dTMP. dTMP + H2O <=> Thymidine + Orthophosphate (R01569, EC 3.1.3.5). Catalysed by 5'/3'-nucleotidase: surE.
- 7,8-Diaminononanoate <=> 8-Amino-7-(carboxyamino)nonanoate. 7,8-Diaminononanoate + CO2 <=> 8-Amino-7-(carboxyamino)nonanoate (R12933, EC 6.3.3.3). Catalysed by dethiobiotin synthetase: bioD.
- 3-Hydroxypimeloyl-CoA <=> 3-Oxopimeloyl-CoA. 3-Hydroxypimeloyl-CoA + NAD+ <=> 3-Oxopimeloyl-CoA + NADH + H+ (R05305, EC 1.1.1.35). Catalysed by 3-hydroxyacyl-CoA dehydrogenase: U0034_00620, U0034_12575, U0034_16300.
- 3-Oxopimeloyl-CoA <=> Glutaryl-CoA. 3-Oxopimeloyl-CoA + CoA <=> Glutaryl-CoA + Acetyl-CoA (R05586, EC 2.3.1.16). Catalysed by acetyl-CoA acyltransferase: U0034_12580.
- Biotin <=> Biotinyl-5'-AMP. ATP + Biotin <=> Diphosphate + Biotinyl-5'-AMP (R01074, EC 6.3.4.15). Catalysed by BirA family transcriptional regulator, biotin operon repressor / biotin---[acetyl-CoA-carboxylase] ligase: U0034_11685.
- Biotinyl-5'-AMP <=> Holo-[carboxylase]. Biotinyl-5'-AMP + Apo-[carboxylase] <=> AMP + Holo-[carboxylase] (R05145, EC 6.3.4.15). Catalysed by BirA family transcriptional regulator, biotin operon repressor / biotin---[acetyl-CoA-carboxylase] ligase: U0034_11685.
- (S)-Ureidoglycolate <=> Urea. (S)-Ureidoglycolate <=> Glyoxylate + Urea (R00776, EC 4.3.2.3). Catalysed by ureidoglycolate lyase: U0034_01375, U0034_23705.
- Urea <=> HCO3-. Urea + 2 H2O <=> HCO3- + 2 Ammonia (R13420, EC 3.5.1.5). Catalysed by urease subunit alpha: ureC (U0034_04935); urease subunit beta: U0034_04930; urease subunit gamma: ureA (U0034_04925).
- HCO3- <=> CO2. HCO3- + H+ <=> CO2 + H2O (R10092, EC 4.2.1.1). Catalysed by carbonic anhydrase: can (U0034_11550), U0034_14770.
- alpha-Maltose 1-phosphate <=> Amylose. alpha-Maltose 1-phosphate + Amylose(n) <=> Orthophosphate + Amylose(n+2) (R09994, EC 2.4.99.16). Catalysed by starch synthase (maltosyl-transferring): U0034_27140.
- Starch <=> Dextrin. Starch <=> Dextrin + Maltose (R02112, EC 3.2.1.1). Catalysed by maltose alpha-D-glucosyltransferase / alpha-amylase: U0034_01530, treS (U0034_27135).
- Maltodextrin <=> Maltose. Maltodextrin + H2O <=> Maltose (R11262, EC 3.2.1.1). Catalysed by maltose alpha-D-glucosyltransferase / alpha-amylase: U0034_01530, treS.
- Maltose <=> alpha,alpha-Trehalose (R01557, EC 5.4.99.16). Catalysed by maltose alpha-D-glucosyltransferase / alpha-amylase: U0034_01530, treS.
- Maltose <=> D-Glucose. Amylose + n D-Glucose <=> n Maltose (R05196, EC 2.4.1.25). Catalysed by 4-alpha-glucanotransferase: malQ.
- 4a-Hydroxytetrahydrobiopterin <=> Dihydrobiopterin. 4a-Hydroxytetrahydrobiopterin <=> Dihydrobiopterin + H2O (R04734, EC 4.2.1.96). Catalysed by 4a-hydroxytetrahydrobiopterin dehydratase: U0034_10035, U0034_17550.
- Tetrahydrobiopterin <=> 7,8-Dihydrobiopterin. Tetrahydrobiopterin + NADP+ <=> 7,8-Dihydrobiopterin + NADPH + H+ (R11765, EC 1.5.1.3). Catalysed by dihydrofolate reductase: U0034_15700.
- O-Acetyl-L-serine <=> S-Sulfo-L-cysteine. O-Acetyl-L-serine + Thiosulfate <=> S-Sulfo-L-cysteine + Acetate (R03132, EC 2.5.1.144). Catalysed by S-sulfo-L-cysteine synthase (O-acetyl-L-serine-dependent): cysM (U0034_16225).
- Naringenin <=> Naringenin 7-O-beta-D-glucoside. Naringenin 7-O-beta-D-glucoside + H2O <=> Naringenin + beta-D-Glucose (R13081, EC 3.2.1.21). Catalysed by beta-glucosidase: U0034_00400, U0034_20460.
- Tyramine <=> 4-Hydroxyphenylacetaldehyde. Tyramine + H2O + Oxygen <=> 4-Hydroxyphenylacetaldehyde + Ammonia + Hydrogen peroxide (R02382, EC 1.4.3.4). Catalysed by monoamine oxidase: U0034_21900.
- (S)-4-Hydroxymandelonitrile <=> Dhurrin. Dhurrin + H2O <=> (S)-4-Hydroxymandelonitrile + beta-D-Glucose (R10035, EC 3.2.1.21). Catalysed by beta-glucosidase: U0034_00400, U0034_20460.
- Galactosylceramide <=> Sulfatide. Sulfatide + H2O <=> Galactosylceramide + Sulfate (R04856, EC 3.1.6.1). Catalysed by arylsulfatase: U0034_24975.
- Reduced FMN <=> FMN. Reduced FMN + NADP+ <=> FMN + NADPH + H+ (R05706, EC 1.5.1.38). Catalysed by FMN reductase: msuE.
- Reduced FMN <=> Dimethylbenzimidazole. Reduced FMN + Oxygen <=> Dimethylbenzimidazole + D-Erythrose 4-phosphate + H2O (R09083, EC 1.13.11.79). Catalysed by 5,6-dimethylbenzimidazole synthase: bluB (U0034_26140).
- Reduced FMN <=> Prenylated FMNH2. Dimethylallyl phosphate + Reduced FMN <=> Prenylated FMNH2 + Orthophosphate (R11225, EC 2.5.1.129). Catalysed by flavin prenyltransferase: U0034_03580, U0034_07190.
- L-Ribulose 5-phosphate <=> L-Ribulose. ATP + L-Ribulose <=> ADP + L-Ribulose 5-phosphate (R02439, EC 2.7.1.16). Catalysed by ribulokinase: U0034_12825.
- Formaldehyde <=> Formate. Formaldehyde + NAD+ + H2O <=> Formate + NADH + H+ (R00604, EC 1.2.1.46). Catalysed by glutathione-independent formaldehyde dehydrogenase: fdhA (U0034_18585).
- S-(Hydroxymethyl)glutathione <=> S-Formylglutathione. S-(Hydroxymethyl)glutathione + NAD+ <=> S-Formylglutathione + NADH + H+ (R06983, EC 1.1.1.284). Catalysed by S-(hydroxymethyl)glutathione dehydrogenase / alcohol dehydrogenase: U0034_13485.
- S-Formylglutathione <=> Formate. S-Formylglutathione + H2O <=> Formate + Glutathione (R00527, EC 3.1.2.12). Catalysed by S-formylglutathione hydrolase: fghA (U0034_13490).
- 5,6,7,8-Tetrahydromethanopterin + Formaldehyde <=> 5,10-Methylenetetrahydromethanopterin. 5,6,7,8-Tetrahydromethanopterin + Formaldehyde <=> 5,10-Methylenetetrahydromethanopterin + H2O (R08058, EC 4.2.1.147). Catalysed by 5,6,7,8-tetrahydromethanopterin hydro-lyase: fae (U0034_17515), fae (U0034_23810).
- D-Galacturonate <=> D-Galactaro-1,5-lactone. D-Galacturonate + NAD+ <=> D-Galactaro-1,5-lactone + NADH + H+ (R10841, EC 1.1.1.203). Catalysed by uronate dehydrogenase: U0034_14140.
- D-Galactaro-1,4-lactone <=> 5-Dehydro-4-deoxy-D-glucarate (R10847, EC 5.5.1.27). Catalysed by D-galactarolactone cycloisomerase: U0034_24750.
- Molybdoenzyme molybdenum cofactor <=> Guanylyl molybdenum cofactor. Molybdoenzyme molybdenum cofactor + GTP <=> Guanylyl molybdenum cofactor + Diphosphate (R11581, EC 2.7.7.77). Catalysed by molybdenum cofactor guanylyltransferase: mobA (U0034_15840).
- Molybdoenzyme molybdenum cofactor <=> Cytidylyl molybdenum cofactor. Molybdoenzyme molybdenum cofactor + CTP <=> Cytidylyl molybdenum cofactor + Diphosphate (R11582, EC 2.7.7.76). Catalysed by molybdenum cofactor cytidylyltransferase: U0034_28385.
- Dopamine <=> 3,4-Dihydroxyphenylacetaldehyde. Dopamine + H2O + Oxygen <=> 3,4-Dihydroxyphenylacetaldehyde + Ammonia + Hydrogen peroxide (R04300, EC 1.4.3.4). Catalysed by monoamine oxidase: U0034_21900.
- 3-Methoxytyramine <=> 3-Methoxy-4-hydroxyphenylacetaldehyde. 3-Methoxytyramine + H2O + Oxygen <=> 3-Methoxy-4-hydroxyphenylacetaldehyde + Hydrogen peroxide + Ammonia (R04890, EC 1.4.3.4). Catalysed by monoamine oxidase: U0034_21900.
- 5-Oxoproline <=> L-Glutamate. ATP + 5-Oxoproline + 2 H2O <=> ADP + Orthophosphate + L-Glutamate (R00251, EC 3.5.2.9). Catalysed by 5-oxoprolinase (ATP-hydrolysing): U0034_20895; 5-oxoprolinase (ATP-hydrolysing) subunit A: pxpA (U0034_11055), U0034_24850; 5-oxoprolinase (ATP-hydrolysing) subunit B: pxpB (U0034_11065); 5-oxoprolinase (ATP-hydrolysing) subunit C: U0034_11060, U0034_24860.
- Propanoate <=> Propanoyl-CoA. ATP + Propanoate + CoA <=> ADP + Orthophosphate + Propanoyl-CoA (R00920, EC 6.2.1.13). Catalysed by acetate---CoA ligase (ADP-forming): U0034_04790.
- Propanoate <=> Propanoyl-CoA. ATP + Propanoate + CoA <=> AMP + Diphosphate + Propanoyl-CoA (R00925, EC 6.2.1.1). Catalysed by acetyl-CoA synthetase: acs, U0034_22080.
- Propanoate <=> Propanoyl phosphate. ATP + Propanoate <=> ADP + Propanoyl phosphate (R01353, EC 2.7.2.1). Catalysed by acetate kinase: U0034_00735.
- D-Tagatose 6-phosphate <=> D-Tagatose 1,6-bisphosphate. D-Tagatose 6-phosphate + ATP <=> D-Tagatose 1,6-bisphosphate + ADP (R03236, EC 2.7.1.11). Catalysed by 6-phosphofructokinase 2: U0034_21615.
- D-Tagatose 6-phosphate <=> D-Tagatose 1,6-bisphosphate. CTP + D-Tagatose 6-phosphate <=> CDP + D-Tagatose 1,6-bisphosphate (R03237, EC 2.7.1.11). Catalysed by 6-phosphofructokinase 2: U0034_21615.
- D-Tagatose 6-phosphate <=> D-Tagatose 1,6-bisphosphate. UTP + D-Tagatose 6-phosphate <=> UDP + D-Tagatose 1,6-bisphosphate (R03238, EC 2.7.1.11). Catalysed by 6-phosphofructokinase 2: U0034_21615.
- D-Tagatose 6-phosphate <=> D-Tagatose 1,6-bisphosphate. ITP + D-Tagatose 6-phosphate <=> IDP + D-Tagatose 1,6-bisphosphate (R03239, EC 2.7.1.11). Catalysed by 6-phosphofructokinase 2: U0034_21615.
- myo-Inositol 4-phosphate <=> myo-Inositol. myo-Inositol 4-phosphate + H2O <=> myo-Inositol + Orthophosphate (R01186, EC 3.1.3.25). Catalysed by myo-inositol-1(or 4)-monophosphatase: U0034_02485.
- Glycerone <=> Glycerol. Glycerol + NAD+ <=> Glycerone + NADH + H+ (R01034, EC 1.1.1.6). Catalysed by glycerol dehydrogenase: U0034_24735.
- 4-Aminobutyraldehyde <=> 4-Aminobutanoate. 4-Aminobutyraldehyde + NADP+ + H2O <=> 4-Aminobutanoate + NADPH + H+ (R01986, EC 1.2.1.3). Catalysed by aldehyde dehydrogenase (NAD+): U0034_00205, U0034_01545, U0034_02410, U0034_10925, U0034_12345, U0034_12840, U0034_14575, U0034_14935, U0034_21350.
- 4-Aminobutyraldehyde <=> 4-Aminobutanoate. 4-Aminobutyraldehyde + NAD+ + H2O <=> 4-Aminobutanoate + NADH + H+ (R02549, EC 1.2.1.3). Catalysed by aldehyde dehydrogenase (NAD+): U0034_00205, U0034_01545, U0034_02410, U0034_10925, U0034_12345, U0034_12840, U0034_14575, U0034_14935, U0034_21350.
- Putrescine <=> 4-Aminobutyraldehyde. Putrescine + Pyruvate <=> 4-Aminobutyraldehyde + L-Alanine (R08714, EC 2.6.1.113). Catalysed by putrescine---pyruvate transaminase: U0034_17615.
- 5-Hydroxy-N-formylkynurenine <=> 5-Hydroxykynurenine. 5-Hydroxy-N-formylkynurenine + H2O <=> 5-Hydroxykynurenine + Formate (R04911, EC 3.5.1.9). Catalysed by arylformamidase: kynB.
- L-Noradrenaline <=> 3,4-Dihydroxymandelaldehyde. L-Noradrenaline + H2O + Oxygen <=> 3,4-Dihydroxymandelaldehyde + Ammonia + Hydrogen peroxide (R02532, EC 1.4.3.4). Catalysed by monoamine oxidase: U0034_21900.
- 3,4-Dihydroxymandelaldehyde <=> L-Adrenaline. L-Adrenaline + H2O + Oxygen <=> 3,4-Dihydroxymandelaldehyde + Methylamine + Hydrogen peroxide (R02919, EC 1.4.3.4). Catalysed by monoamine oxidase: U0034_21900.
- L-Metanephrine <=> 3-Methoxy-4-hydroxyphenylglycolaldehyde. L-Metanephrine + H2O + Oxygen <=> 3-Methoxy-4-hydroxyphenylglycolaldehyde + Hydrogen peroxide + Methylamine (R04894, EC 1.4.3.4). Catalysed by monoamine oxidase: U0034_21900.
- 3,4-Dihydroxymandelaldehyde <=> 3,4-Dihydroxyphenylethyleneglycol. 3,4-Dihydroxyphenylethyleneglycol + NAD+ <=> 3,4-Dihydroxymandelaldehyde + NADH + H+ (R04880, EC 1.1.1.1). Catalysed by alcohol dehydrogenase: U0034_25850, U0034_28405; S-(hydroxymethyl)glutathione dehydrogenase / alcohol dehydrogenase: U0034_13485; acetaldehyde dehydrogenase / alcohol dehydrogenase: adhE; alcohol dehydrogenase, propanol-preferring: U0034_00775, adhP.
- L-Normetanephrine <=> 3-Methoxy-4-hydroxyphenylglycolaldehyde. L-Normetanephrine + H2O + Oxygen <=> 3-Methoxy-4-hydroxyphenylglycolaldehyde + Ammonia + Hydrogen peroxide (R04893, EC 1.4.3.4). Catalysed by monoamine oxidase: U0034_21900.
- Creatinine <=> N-Methylhydantoin. Creatinine + H2O <=> N-Methylhydantoin + Ammonia (R02922, EC 3.5.4.21). Catalysed by cytosine/creatinine deaminase: U0034_02890.
- L-Glutamate 5-semialdehyde <=> L-Glutamate. L-Glutamate 5-semialdehyde + NAD+ + H2O <=> L-Glutamate + NADH + H+ (R00245, EC 1.2.1.88). Catalysed by RHH-type transcriptional regulator, proline utilization regulon repressor / proline dehydrogenase / delta 1-pyrroline-5-carboxylate dehydrogenase: putA.
- Parapyruvate <=> Pyruvate. Parapyruvate <=> 2 Pyruvate (R00008, EC 4.1.3.17). Catalysed by 4-hydroxy-4-methyl-2-oxoglutarate aldolase: U0034_11235.
- Galactitol <=> D-Tagatose. Galactitol + NAD+ <=> D-Tagatose + NADH + H+ (R02928, EC 1.1.1.16). Catalysed by galactitol 2-dehydrogenase / sorbitol dehydrogenase: U0034_13500.
- Raffinose <=> Melibiose. Raffinose + H2O <=> Melibiose + D-Fructose (R02410, EC 3.2.1.26). Catalysed by beta-fructofuranosidase: U0034_28475.
- Stachyose <=> D-Gal alpha 1->6D-Gal alpha 1->6D-Glucose. Stachyose + H2O <=> D-Gal alpha 1->6D-Gal alpha 1->6D-Glucose + D-Fructose (R03635, EC 3.2.1.26). Catalysed by beta-fructofuranosidase: U0034_28475.
- sn-Glycerol 3-phosphate <=> Glycerone phosphate. sn-Glycerol 3-phosphate + NAD+ <=> Glycerone phosphate + NADH + H+ (R00842, EC 1.1.1.94). Catalysed by glycerol-3-phosphate dehydrogenase (NAD(P)+): U0034_11930.
- sn-Glycerol 3-phosphate <=> Glycerone phosphate. sn-Glycerol 3-phosphate + NADP+ <=> Glycerone phosphate + NADPH + H+ (R00844, EC 1.1.1.94). Catalysed by glycerol-3-phosphate dehydrogenase (NAD(P)+): U0034_11930.
- sn-Glycerol 3-phosphate <=> Glycerol. ATP + Glycerol <=> ADP + sn-Glycerol 3-phosphate (R00847, EC 2.7.1.30). Catalysed by glycerol kinase: glpK (U0034_12725).
- sn-Glycerol 3-phosphate <=> Glycerone phosphate. sn-Glycerol 3-phosphate + FAD <=> Glycerone phosphate + FADH2 (R00848, EC 1.1.5.3). Catalysed by glycerol-3-phosphate dehydrogenase: glpD (U0034_12730); glycerol-3-phosphate dehydrogenase subunit C: U0034_26460.
- sn-Glycerol 3-phosphate <=> 1-Acyl-sn-glycerol 3-phosphate. Acyl phosphate + sn-Glycerol 3-phosphate <=> 1-Acyl-sn-glycerol 3-phosphate + Orthophosphate (R12241, EC 2.3.1.275). Catalysed by acyl phosphate:glycerol-3-phosphate acyltransferase: plsY (U0034_13745).
- 1,2-Diacyl-sn-glycerol <=> Phosphatidate. ATP + 1,2-Diacyl-sn-glycerol <=> ADP + Phosphatidate (R02240, EC 2.7.1.107). Catalysed by diacylglycerol kinase (ATP): U0034_15325, U0034_22940.
- N-Acetyl-D-glucosamine 6-phosphate <=> D-Glucosamine 6-phosphate. N-Acetyl-D-glucosamine 6-phosphate + H2O <=> D-Glucosamine 6-phosphate + Acetate (R02059, EC 3.5.1.25). Catalysed by N-acetylglucosamine-6-phosphate deacetylase: nagA (U0034_12015).
- cis-4-Hydroxy-D-proline <=> 1-Pyrroline-4-hydroxy-2-carboxylate. cis-4-Hydroxy-D-proline + Oxygen <=> 1-Pyrroline-4-hydroxy-2-carboxylate + Hydrogen peroxide (R04221, EC 1.4.3.3). Catalysed by D-amino-acid oxidase: U0034_25875.
- 1-Aminocyclopropane-1-carboxylate <=> 2-Oxobutanoate. 1-Aminocyclopropane-1-carboxylate + H2O <=> 2-Oxobutanoate + Ammonia (R00997, EC 3.5.99.7). Catalysed by 1-aminocyclopropane-1-carboxylate deaminase: U0034_20950.
- Pectate <=> D-Galacturonate. Pectate + H2O <=> D-Galacturonate + Pectate (R01982, EC 3.2.1.15). Catalysed by polygalacturonase: U0034_04450, U0034_26915.
- 5-Dehydro-4-deoxy-D-glucuronate <=> (4S)-4,6-Dihydroxy-2,5-dioxohexanoate (R04383, EC 5.3.1.17). Catalysed by 4-deoxy-L-threo-5-hexosulose-uronate ketol-isomerase: kduI (U0034_11200).
- 4-Deoxy-L-threo-hex-4-enopyranuronate <=> 5-Dehydro-4-deoxy-D-glucuronate (R13196, EC 4.2.99.25). Catalysed by unsaturated pyranuronate lyase: U0034_08645.
- Ethanolamine <=> Acetaldehyde. Ethanolamine <=> Acetaldehyde + Ammonia (R00749, EC 4.3.1.7). Catalysed by ethanolamine ammonia-lyase large subunit: U0034_17960; ethanolamine ammonia-lyase small subunit: eutC (U0034_17955).
- CDP-diacylglycerol <=> Phosphatidylglycerophosphate. CDP-diacylglycerol + sn-Glycerol 3-phosphate <=> CMP + Phosphatidylglycerophosphate (R01801, EC 2.7.8.5). Catalysed by CDP-diacylglycerol---glycerol-3-phosphate 3-phosphatidyltransferase: pgsA (U0034_16015).
- Phosphatidylglycerophosphate <=> Phosphatidylglycerol. Phosphatidylglycerophosphate + H2O <=> Phosphatidylglycerol + Orthophosphate (R02029, EC 3.1.3.27). Catalysed by phosphatidylglycerophosphatase A: U0034_06615.
- Cardiolipin <=> Phosphatidylglycerol. 2 Phosphatidylglycerol <=> Cardiolipin + Glycerol (R07390, EC 2.7.8.-). Catalysed by cardiolipin synthase A/B: cls (U0034_01835), U0034_12560.
- Cardiolipin <=> Phosphatidylglycerol. Phosphatidylglycerol + Phosphatidylethanolamine <=> Cardiolipin + Ethanolamine (R11062, EC 2.7.8.-). Catalysed by cardiolipin synthase C: U0034_15745.
- D-Glucose 6-phosphate <=> D-Glucose. ATP + D-Glucose <=> ADP + D-Glucose 6-phosphate (R00299, EC 2.7.1.2). Catalysed by glucokinase: U0034_04525.
- D-Glucose 6-phosphate <=> D-Fructose 6-phosphate (R00771, EC 5.3.1.9). Catalysed by glucose-6-phosphate isomerase: pgi.
- D-Ornithine <=> 5-Amino-2-oxopentanoic acid. D-Ornithine + H2O + Oxygen <=> 5-Amino-2-oxopentanoic acid + Ammonia + Hydrogen peroxide (R02457, EC 1.4.3.3). Catalysed by D-amino-acid oxidase: U0034_25875.
- Glutathione <=> Cys-Gly. Glutathione + H2O <=> Cys-Gly + L-Glutamate (R00494, EC 3.4.19.13). Catalysed by gamma-glutamyltranspeptidase / glutathione hydrolase: U0034_12750, ggt (U0034_28285).
- Cys-Gly <=> Glycine + L-Cysteine. Cys-Gly + H2O <=> L-Cysteine + Glycine (R00899, EC 3.4.11.1, 3.4.11.2). Catalysed by leucyl aminopeptidase: U0034_14330; aminopeptidase N: U0034_03170, pepN (U0034_04190).
- Glutathione <=> (5-L-Glutamyl)-L-amino acid. Glutathione + L-Amino acid <=> Cys-Gly + (5-L-Glutamyl)-L-amino acid (R01262, EC 2.3.2.2). Catalysed by gamma-glutamyltranspeptidase / glutathione hydrolase: U0034_12750, ggt.
- Glutathione <=> R-S-Glutathione. RX + Glutathione <=> Halide + R-S-Glutathione (R03522, EC 2.5.1.18). Catalysed by glutathione S-transferase: U0034_00290, U0034_01500, U0034_06335, U0034_11090, gstA (U0034_16540), U0034_22645, U0034_28945.
- R-S-Glutathione <=> R-S-Cysteinylglycine. R-S-Glutathione + H2O <=> R-S-Cysteinylglycine + L-Glutamate (R03916, EC 2.3.2.2). Catalysed by gamma-glutamyltranspeptidase / glutathione hydrolase: U0034_12750, ggt.
- R-S-Cysteinylglycine <=> S-Substituted L-cysteine. R-S-Cysteinylglycine + H2O <=> S-Substituted L-cysteine + Glycine (R04951, EC 3.4.11.1, 3.4.11.2). Catalysed by leucyl aminopeptidase: U0034_14330; aminopeptidase N: U0034_03170, pepN.
- Glutathione <=> 5-Oxoproline + Cys-Gly. Glutathione <=> Cys-Gly + 5-Oxoproline (R11861, EC 4.3.2.7). Catalysed by glutathione-specific gamma-glutamylcyclotransferase: U0034_12690.
- Glutathione disulfide <=> Glutathione. Hydrogen peroxide + 2 Glutathione <=> Glutathione disulfide + 2 H2O (R00274, EC 1.11.1.9). Catalysed by glutathione peroxidase: U0034_01845.
- L-Fucose <=> L-Fucono-1,5-lactone. L-Fucose + NAD+ <=> L-Fucono-1,5-lactone + NADH + H+ (R08926, EC 1.1.1.122). Catalysed by D-threo-aldose 1-dehydrogenase: U0034_03120.
- L-Fucono-1,5-lactone <=> L-Fuconate. L-Fucono-1,5-lactone + H2O <=> L-Fuconate (R10689, EC 3.1.1.120). Catalysed by L-fucono-1,5-lactonase: U0034_00810.
- Nitroalkane <=> Nitrite. Ethylnitronate + Oxygen + Reduced FMN <=> Acetaldehyde + Nitrite + FMN + H2O (R00025, EC 1.13.12.16). Catalysed by nitronate monooxygenase: U0034_00210, U0034_11465, U0034_19380.
- Peptide <=> L-Proline. Peptide + H2O <=> L-Proline + Peptide (R00135, EC 3.4.11.5). Catalysed by proline iminopeptidase: U0034_05175.
- (R)-Malate <=> Pyruvate. (R)-Malate + NAD+ <=> Pyruvate + CO2 + NADH + H+ (R00215, EC 1.1.1.83). Catalysed by tartrate dehydrogenase/decarboxylase / D-malate dehydrogenase: U0034_21405.
- 4-Carboxy-4-hydroxy-2-oxoadipate <=> Oxaloacetate. 4-Carboxy-4-hydroxy-2-oxoadipate <=> Oxaloacetate + Pyruvate (R00350, EC 4.1.3.17). Catalysed by 4-hydroxy-4-methyl-2-oxoglutarate aldolase: U0034_11235.
- 4-Hydroxy-2-oxoglutarate <=> Glyoxylate. 4-Hydroxy-2-oxoglutarate <=> Pyruvate + Glyoxylate (R00470, EC 4.1.3.42). Catalysed by 2-dehydro-3-deoxyphosphogluconate aldolase / (4S)-4-hydroxy-2-oxoglutarate aldolase: eda.
- L-Asparagine <=> L-Aspartate. L-Asparagine + H2O <=> L-Aspartate + Ammonia (R00485, EC 3.5.1.1). Catalysed by L-asparaginase: U0034_19000; L-asparaginase / beta-aspartyl-peptidase: U0034_29065.
- Nitrile <=> Ammonia. Nitrile + 2 H2O <=> Carboxylate + Ammonia (R00540, EC 3.5.5.1). Catalysed by nitrilase: U0034_03700.
- L-Asparagine <=> L-Aspartate. ATP + L-Aspartate + L-Glutamine + H2O <=> AMP + Diphosphate + L-Asparagine + L-Glutamate (R00578, EC 6.3.5.4). Catalysed by asparagine synthase (glutamine-hydrolysing): asnB (U0034_26790).
- ITP <=> IMP. ITP + H2O <=> IMP + Diphosphate (R00720, EC 3.6.1.66). Catalysed by XTP/dITP diphosphohydrolase: rdgB.
- ITP <=> IDP. ATP + IDP <=> ADP + ITP (R00722, EC 2.7.4.6). Catalysed by nucleoside-diphosphate kinase: ndk.
- Ethanol <=> Acetaldehyde. Ethanol + NADP+ <=> Acetaldehyde + NADPH + H+ (R00746, EC 1.1.1.2). Catalysed by alcohol dehydrogenase (NADP+): U0034_28905.
- Ethanol <=> Acetaldehyde. Ethanol + NAD+ <=> Acetaldehyde + NADH + H+ (R00754, EC 1.1.1.1). Catalysed by alcohol dehydrogenase: U0034_25850, U0034_28405; S-(hydroxymethyl)glutathione dehydrogenase / alcohol dehydrogenase: U0034_13485; acetaldehyde dehydrogenase / alcohol dehydrogenase: adhE; alcohol dehydrogenase, propanol-preferring: U0034_00775, adhP.
- Mannitol <=> D-Fructose. Mannitol + NAD+ <=> D-Fructose + NADH + H+ (R00868, EC 1.1.1.11). Catalysed by D-arabinitol 4-dehydrogenase: dalD (U0034_13620).
- D-Sorbitol <=> D-Fructose. D-Sorbitol + NAD+ <=> D-Fructose + NADH + H+ (R00875, EC 1.1.1.-). Catalysed by galactitol 2-dehydrogenase / sorbitol dehydrogenase: U0034_13500.
- Dolichyl phosphate D-mannose <=> GDP-mannose + Dolichyl phosphate. GDP-mannose + Dolichyl phosphate <=> GDP + Dolichyl phosphate D-mannose (R01009, EC 2.4.1.83). Catalysed by dolichol-phosphate mannosyltransferase: U0034_20330.
- D-Ribose <=> D-Ribose 5-phosphate. ATP + D-Ribose <=> ADP + D-Ribose 5-phosphate (R01051, EC 2.7.1.15). Catalysed by ribokinase: rbsK (U0034_04565), U0034_12850.
- ADP-ribose <=> D-Ribose 5-phosphate. ADP-ribose + H2O <=> AMP + D-Ribose 5-phosphate (R01054, EC 3.6.1.13, 3.6.1.-). Catalysed by ADP-ribose diphosphatase: U0034_15505.
- Butanal <=> Butanoyl-CoA. Butanal + CoA + NAD+ <=> Butanoyl-CoA + NADH + H+ (R01172, EC 1.2.1.10). Catalysed by acetaldehyde dehydrogenase / alcohol dehydrogenase: adhE.
- O-Acetyl-L-homoserine <=> L-Homocysteine. O-Acetyl-L-homoserine + Hydrogen sulfide <=> L-Homocysteine + Acetate (R01287, EC 2.5.1.49). Catalysed by O-acetylhomoserine (thiol)-lyase: U0034_03820.
- Acyl-[acyl-carrier protein] <=> trans-2,3-Dehydroacyl-[acyl-carrier protein]. Acyl-[acyl-carrier protein] + NADP+ <=> trans-2,3-Dehydroacyl-[acyl-carrier protein] + NADPH + H+ (R01404, EC 1.3.1.10). Catalysed by enoyl-[acyl-carrier protein] reductase I: fabI.
- 5-Methylcytosine <=> Thymine. 5-Methylcytosine + H2O <=> Thymine + Ammonia (R01411, EC 3.5.4.1). Catalysed by cytosine/creatinine deaminase: U0034_02890.
- D-Xylose <=> D-Xylonolactone. D-Xylose + NAD+ <=> D-Xylonolactone + NADH + H+ (R01429, EC 1.1.1.175). Catalysed by D-xylose 1-dehydrogenase: U0034_02925, U0034_06640.
- D-Xylonolactone <=> D-Xylonate. D-Xylonolactone + H2O <=> D-Xylonate (R02427, EC 3.1.1.110). Catalysed by xylono-1,5-lactonase: U0034_02920.
- D-Xylonate <=> 2-Dehydro-3-deoxy-D-xylonate. D-Xylonate <=> 2-Dehydro-3-deoxy-D-xylonate + H2O (R02429, EC 4.2.1.82). Catalysed by xylonate dehydratase: U0034_02915.
- Cob(I)alamin <=> Cobamide coenzyme. ATP + Cob(I)alamin <=> Triphosphate + Cobamide coenzyme (R01492, EC 2.5.1.17). Catalysed by cob(I)alamin adenosyltransferase: U0034_06070; cob(I)alamin adenosyltransferase: cobO.
- Deoxycytidine <=> dCMP. dCMP + H2O <=> Deoxycytidine + Orthophosphate (R01664, EC 3.1.3.5). Catalysed by 5'/3'-nucleotidase: surE.
- Pyridoxal <=> Pyridoxine. Pyridoxine + NADP+ <=> Pyridoxal + NADPH + H+ (R01708, EC 1.1.1.65). Catalysed by pyridoxine 4-dehydrogenase: U0034_02510.
- Pyridoxal <=> Pyridoxamine. Pyridoxamine + H2O + Oxygen <=> Pyridoxal + Ammonia + Hydrogen peroxide (R01710, EC 1.4.3.5). Catalysed by pyridoxamine 5'-phosphate oxidase: pdxH.
- Pyridoxal <=> Pyridoxine. Pyridoxine + Oxygen <=> Pyridoxal + Hydrogen peroxide (R01711, EC 1.4.3.5). Catalysed by pyridoxamine 5'-phosphate oxidase: pdxH.
- (R)-S-Lactoylglutathione <=> (R)-Lactate. (R)-S-Lactoylglutathione + H2O <=> Glutathione + (R)-Lactate (R01736, EC 3.1.2.6). Catalysed by hydroxyacylglutathione hydrolase: gloB (U0034_04000), U0034_08870.
- 2-Keto-D-gluconic acid <=> D-Gluconic acid. D-Gluconic acid + NADP+ <=> 2-Keto-D-gluconic acid + NADPH + H+ (R01739, EC 1.1.1.215). Catalysed by glyoxylate/hydroxypyruvate/2-ketogluconate reductase: U0034_00320, U0034_15815, U0034_24840.
- 2-Keto-D-gluconic acid <=> D-Gluconic acid. D-Gluconic acid + FAD <=> 2-Keto-D-gluconic acid + FADH2 (R01741, EC 1.1.99.3). Catalysed by gluconate 2-dehydrogenase alpha chain: U0034_21710; gluconate 2-dehydrogenase gamma chain: U0034_21705.
- O-Acetyl-L-homoserine <=> L-Homoserine. Acetyl-CoA + L-Homoserine <=> CoA + O-Acetyl-L-homoserine (R01776, EC 2.3.1.31). Catalysed by homoserine O-acetyltransferase/O-succinyltransferase: U0034_10730.
- Quinate <=> 3-Dehydroquinate. Quinate + NAD+ <=> 3-Dehydroquinate + NADH + H+ (R01872, EC 1.1.1.24). Catalysed by quinate/shikimate dehydrogenase (NAD+): U0034_22065.
- D-Glucosamine <=> D-Glucosamine 6-phosphate. ATP + D-Glucosamine <=> ADP + D-Glucosamine 6-phosphate (R01961, EC 2.7.1.8). Catalysed by glucosamine kinase: U0034_09290.
- O-Acetyl-L-homoserine <=> L-Homocysteine. O-Acetyl-L-homoserine + Thiosulfate + Thioredoxin + H+ <=> L-Homocysteine + Sulfite + Thioredoxin disulfide + Acetate (R02026). Catalysed by O-acetylhomoserine (thiol)-lyase: U0034_03820.
- Imidazole-4-acetaldehyde <=> Imidazole-4-acetate. Imidazole-4-acetaldehyde + NAD+ + H2O <=> Imidazole-4-acetate + NADH + H+ (R04065, EC 1.2.1.3). Catalysed by aldehyde dehydrogenase (NAD+): U0034_00205, U0034_01545, U0034_02410, U0034_10925, U0034_12345, U0034_12840, U0034_14575, U0034_14935, U0034_21350.
- N-Methylhistamine <=> Methylimidazole acetaldehyde. N-Methylhistamine + H2O + Oxygen <=> Methylimidazole acetaldehyde + Ammonia + Hydrogen peroxide (R04674, EC 1.4.3.4). Catalysed by monoamine oxidase: U0034_21900.
- (S)-Lactaldehyde <=> Methylglyoxal. (S)-Lactaldehyde + NAD+ <=> Methylglyoxal + NADH + H+ (R10715, EC 1.1.1.6). Catalysed by glycerol dehydrogenase: U0034_24735.
- Nicotinamide-beta-riboside <=> Nicotinamide D-ribonucleotide. Nicotinamide D-ribonucleotide + H2O <=> Nicotinamide-beta-riboside + Orthophosphate (R02323, EC 3.1.3.5). Catalysed by 5'/3'-nucleotidase: surE.
- Nicotinamide D-ribonucleotide <=> NAD+. ATP + Nicotinamide D-ribonucleotide <=> Diphosphate + NAD+ (R00137, EC 2.7.7.18). Catalysed by nicotinate-nucleotide adenylyltransferase: U0034_15235.
- Nicotinamide D-ribonucleotide <=> Nicotinamide. Nicotinamide D-ribonucleotide + Diphosphate <=> Nicotinamide + 5-Phospho-alpha-D-ribose 1-diphosphate (R01271, EC 2.4.2.12). Catalysed by nicotinamide phosphoribosyltransferase: U0034_27000.
- Nicotinamide D-ribonucleotide <=> Nicotinate D-ribonucleotide. Nicotinamide D-ribonucleotide + H2O <=> Nicotinate D-ribonucleotide + Ammonia (R02322, EC 3.5.1.42). Catalysed by nicotinamide-nucleotide amidase: U0034_06620.
- L-Rhamnofuranose <=> L-Rhamnono-1,4-lactone. L-Rhamnofuranose + NAD+ <=> L-Rhamnono-1,4-lactone + NADH + H+ (R03942, EC 1.1.1.173). Catalysed by L-rhamnose 1-dehydrogenase: U0034_23330.
- L-Rhamnonate <=> 2-Dehydro-3-deoxy-L-rhamnonate. L-Rhamnonate <=> 2-Dehydro-3-deoxy-L-rhamnonate + H2O (R03774, EC 4.2.1.90). Catalysed by L-rhamnonate dehydratase: rhmD (U0034_23335).

This pathway is Metabolic pathways - Trinickia caryophylli.
KEGG pathway tcar01100
